Cell Envelope Biosynthesis, Cellulose Metabolism in an organism or community that the file does not name
Subsystem of SRR9222033.asm1 (Gibbons-Lab/2021_microbiome_course_data), a genome-scale metabolic model of an organism or community that the file does not name. It holds 3 reactions.
The model file names no subsystems; reactions are grouped by the subsystem or pathway that their identifiers have in BiGG, VMH, KEGG or MetaCyc, so a group may be only a fragment of its pathway.

- H2O [cytosol] + 4 UDPglucose [cytosol] → Cellulose (n=4 repeating units) [periplasm] + 4 H+ [cytosol] + 4 UDP [cytosol]. Cellulose synthase  UDP forming, no gene assigned.
- Cellulose (n=4 repeating units) + H2O → 2 Cellobiose in the periplasm. Endo 1 4 D glucanase cellolose, no gene assigned.
- Cellobiose + H2O → 2 D-Glucose in the periplasm. Beta glucosidase  periplasmic, no gene assigned.